AGORA2 Alloscardovia omnicolens 1036 GVAG 103 587 17548 30 31: Starch and sucrose metabolism
Organism: Alloscardovia omnicolens 1036 GVAG 103 587 17548 30 31
14 reactions and 16 genes.

1. 1,4-beta-D-Glucan glucohydrolase, EC 3.2.1.21
   cellobiose + H2O => 2 D-glucose  (cytosol)
   Genes: AC986_RS00850 or AC986_RS05955 or AC986_RS00470 or AC986_RS00485 or AC986_RS05950 or AC986_RS02275 or AC986_RS05960 or AC986_RS03130 or AC986_RS03105

2. beta-glucosidase (methyl-alpha-D-glucoside), EC 3.2.1.21
   H2O + alpha-Methyl-D-glucoside <=> D-glucose + methanol  (cytosol)
   Genes: AC986_RS00470 or AC986_RS05955 or AC986_RS00850 or AC986_RS05950 or AC986_RS00485 or AC986_RS02275 or AC986_RS05960 or AC986_RS03130 or AC986_RS03105

3. beta-glucosidase, EC 3.2.1.21
   H2O + beta-Methylglucoside <=> D-glucose + methanol  (cytosol)
   Genes: AC986_RS05955 or AC986_RS00850 or AC986_RS00470 or AC986_RS00485 or AC986_RS05950 or AC986_RS02275 or AC986_RS05960 or AC986_RS03130 or AC986_RS03105

4. Maltodextrin glucosidase (dextrin), EC 3.2.1.20
   Dextrin + 5 H2O => 6 D-glucose  (cytosol)
   Genes: AC986_RS05850

5. beta-fructofuranosidase, EC 3.2.1.26
   H2O + Sucrose 6-phosphate => D-Fructose + D-Glucose 6-phosphate  (cytosol)
   Genes: AC986_RS01415 or AC986_RS01510

6. glycogen synthase (ADPGlc), EC 2.4.1.21
   ADP alpha-D-glucoside(2-) => ADP + Glycogen + H+  (cytosol)
   Genes: AC986_RS04110

7. glycogen phosphorylase
   Glycogen + phosphate => D-Glucose 1-phosphate  (cytosol)
   Genes: AC986_RS04105

8. Isomaltose 6-alpha-D-glucanohydrolase, EC 3.2.1.10
   H2O + Isomaltose, Brachiose => 2 D-glucose  (cytosol)
   Genes: AC986_RS05850

9. Maltodextrin glucosidase (maltoheptaose), EC 3.2.1.1
   H2O + maltoheptaose => D-glucose + Maltohexaose  (cytosol)
   Genes: AC986_RS05850

10. Maltodextrin glucosidase (maltohexaose), EC 3.2.1.1
   H2O + Maltohexaose => D-glucose + maltopentaose  (cytosol)
   Genes: AC986_RS05850

11. Maltodextrin glucosidase (maltopentaose), EC 3.2.1.1
   H2O + maltopentaose => D-glucose + Maltotetraose  (cytosol)
   Genes: AC986_RS05850

12. Maltodextrin glucosidase (maltotetraose), EC 3.2.1.1
   H2O + Maltotetraose => D-glucose + maltotriose  (cytosol)
   Genes: AC986_RS05850

13. Maltodextrin Glucosidase (Maltotriose), EC 3.2.1.20
   H2O + maltotriose => D-glucose + Maltose  (cytosol)
   Genes: AC986_RS05850

14. Alpha-Glucosidase, EC 3.2.1.20
   H2O + Maltose => 2 D-glucose  (cytosol)
   Genes: AC986_RS05850 or AC986_RS00290 or AC986_RS07140